staphyloferrin A biosynthesis in an organism or community that the file does not name
Subsystem of GCA_000156175.1 (dienerlab/2026_strain_course), a genome-scale metabolic model of an organism or community that the file does not name. It holds 5 reactions and 1 gene.

1. glutamine racemase, EC 5.1.1.10, 5.1.1.1
   L-Glutamine <=> D-Glutamine  (cytosol)
   Genes: GG692711_1_182
   KEGG R00579; MetaNetX MNXR106589

2. serine racemase, EC 5.1.1.10, 5.1.1.1
   L-Serine <=> D-Serine  (cytosol)
   Genes: GG692711_1_182
   KEGG R00589; MetaNetX MNXR104348

3. ornithine racemase, EC 5.1.1.10, 5.1.1.1
   Ornithine <=> D-Ornithine  (cytosol)
   Genes: GG692711_1_182
   KEGG R00672; MetaNetX MNXR106636

4. 2-Amino-3-mercaptopropionic acid racemase, EC 5.1.1.10, 5.1.1.1
   L-Cysteine <=> D-Cysteine  (cytosol)
   Genes: GG692711_1_182
   KEGG R00903; MetaNetX MNXR106740

5. amino-acid racemase, EC 5.1.1.10, 5.1.1.1
   L-Amino acid <=> D-Amino acid  (cytosol)
   Genes: GG692711_1_182
   KEGG R01265; MetaNetX MNXR106895